ATP-driven transport in an organism or community that the file does not name
Subsystem of SRR9220367.asm1 (Gibbons-Lab/2021_microbiome_course_data), a genome-scale metabolic model of an organism or community that the file does not name. It holds 12 reactions and 16 genes.
The model file names no subsystems; reactions are grouped by the subsystem or pathway that their identifiers have in BiGG, VMH, KEGG or MetaCyc, so a group may be only a fragment of its pathway.

1. L-arginine transport via ABC system, EC 3.6.3.21
   L-Arginine [extracellular space] + ATP [cytosol] + H2O [cytosol] → ADP [cytosol] + L-Arginine [cytosol] + H+ [cytosol] + Phosphate [cytosol]
   Genes: k141_4_3 or k141_4_4 or k141_9_126 or k141_9_127 or k141_9_347 or (k141_9_126 and k141_9_127) or (k141_9_126 and k141_9_127 and k141_9_129)

2. L-asparagine transport via ABC system
   L-Asparagine [extracellular space] + ATP [cytosol] + H2O [cytosol] → ADP [cytosol] + L-Asparagine [cytosol] + H+ [cytosol] + Phosphate [cytosol]
   Genes: k141_4_3 or k141_4_4 or k141_9_126 or k141_9_127 or k141_9_347

3. Glycine transport via ABC system
   ATP [cytosol] + Glycine [extracellular space] + H2O [cytosol] → ADP [cytosol] + Glycine [cytosol] + H+ [cytosol] + Phosphate [cytosol]
   Genes: k141_4_3 or k141_4_4 or k141_9_126 or k141_9_127 or k141_9_347

4. L-lysine transport via ABC system, EC 3.6.3.21
   ATP [cytosol] + H2O [cytosol] + L-Lysine [extracellular space] → ADP [cytosol] + H+ [cytosol] + L-Lysine [cytosol] + Phosphate [cytosol]
   Genes: k141_4_3 or k141_4_4 or k141_9_126 or k141_9_127 or k141_9_34 or k141_9_347

5. NAabc
   ATP [cytosol] + H2O [cytosol] + Sodium [extracellular space] → ADP [cytosol] + H+ [cytosol] + Sodium [cytosol] + Phosphate [cytosol]
   Genes: k141_17_74 or k141_17_81

6. NO3abc
   ATP [cytosol] + H2O [cytosol] + Nitrate [extracellular space] → ADP [cytosol] + H+ [cytosol] + Nitrate [cytosol] + Phosphate [cytosol]
   Genes: k141_17_191

7. PHEabc
   ATP [cytosol] + H2O [cytosol] + L-Phenylalanine [extracellular space] → ADP [cytosol] + H+ [cytosol] + L-Phenylalanine [cytosol] + Phosphate [cytosol]
   Genes: k141_4_3 or k141_4_4 or k141_9_126 or k141_9_127 or k141_9_347

8. Raffinose transport via ABC system (import)
   ATP [cytosol] + H2O [cytosol] + Raffinose [extracellular space] → ADP [cytosol] + H+ [cytosol] + Phosphate [cytosol] + Raffinose [cytosol]
   Genes: k141_14_29 and k141_14_30

9. L-serine transport via ABC system
   ATP [cytosol] + H2O [cytosol] + L-Serine [extracellular space] → ADP [cytosol] + H+ [cytosol] + Phosphate [cytosol] + L-Serine [cytosol]
   Genes: k141_4_3 or k141_4_4 or k141_9_126 or k141_9_127 or k141_9_347

10. L-threonine transport via ABC system
   ATP [cytosol] + H2O [cytosol] + L-Threonine [extracellular space] → ADP [cytosol] + H+ [cytosol] + Phosphate [cytosol] + L-Threonine [cytosol]
   Genes: k141_4_3 or k141_4_4 or k141_9_126 or k141_9_127 or k141_9_347 or (k141_23_18 and k141_23_19 and k141_23_20 and k141_23_21)

11. TRPabc
   ATP [cytosol] + H2O [cytosol] + L-Tryptophan [extracellular space] → ADP [cytosol] + H+ [cytosol] + Phosphate [cytosol] + L-Tryptophan [cytosol]
   Genes: k141_4_3 or k141_4_4 or k141_9_126 or k141_9_127 or k141_9_347

12. TYRabc
   ATP [cytosol] + H2O [cytosol] + L-Tyrosine [extracellular space] → ADP [cytosol] + H+ [cytosol] + Phosphate [cytosol] + L-Tyrosine [cytosol]
   Genes: k141_4_3 or k141_4_4 or k141_9_126 or k141_9_127 or k141_9_347

Genes: k141_4_3, k141_4_4, k141_9_126, k141_9_127, k141_9_347, k141_9_129, k141_9_34, k141_17_74, k141_17_81, k141_17_191, k141_14_29, k141_14_30, k141_23_18, k141_23_19, k141_23_20, k141_23_21